Pathway: Styrene degradation - Riemerella anatipestifer RA-CH-2
KEGG pathway rae00643
Organism: Riemerella anatipestifer RA-CH-2 (Prokaryotes > Bacteria > Bacteroidota > Riemerella)
The steps and any description are KEGG's general ones. This genome's genes are matched to them by orthology.
Class: Metabolism > Xenobiotics biodegradation and metabolism

Reactions
Homogentisate => 4-Maleylacetoacetate. Homogentisate + Oxygen <=> 4-Maleylacetoacetate (R02519, EC 1.13.11.5). Catalysed by homogentisate 1,2-dioxygenase: G148_0003.
4-Fumarylacetoacetate => Fumarate + Acetoacetate. Acetoacetate + Fumarate <=> 4-Fumarylacetoacetate + H2O (R01364, EC 3.7.1.2). Catalysed by fumarylacetoacetase: G148_0955.

Compounds on the reference map, across all species
Fumarate; Acetoacetate; (S)-Lactate; Acrylic acid; Homogentisate; 2-Hydroxy-2,4-pentadienoate; Phenylacetaldehyde; Lactoyl-CoA; Propenoyl-CoA; 4-Maleylacetoacetate; 4-Fumarylacetoacetate; Acrylamide; Acrylonitrile; 2-Phenylacetamide; 3-Hydroxyphenylacetate; 2-Hydroxyphenylacetate; Styrene; Styrene-cis-2,3-dihydrodiol; 3-Vinylcatechol; Phenylacetic acid; 2-Hydroxy-6-oxoocta-2,4,7-trienoate; Phenylacetonitrile; (Z)-Phenylacetaldehyde oxime; (S)-2-Phenyloxirane

Related pathways
Citrate cycle (TCA cycle); Phenylalanine metabolism; Benzoate degradation; Pyruvate metabolism; Propanoate metabolism
